A KEGG organism pathway
Organism: Thiorhodovibrio winogradskyi (Prokaryotes > Bacteria > other Gammaproteobacteria > Thiorhodovibrio)
The steps and any description are KEGG's general ones. This genome's genes are matched to them by orthology.

## Reaction sequence 1
Step 1: Pyruvate => (S)-2-Acetolactate. (S)-2-Acetolactate + CO2 <=> 2 Pyruvate (R00226, EC 2.2.1.6). Catalysed by acetolactate synthase I/II/III large subunit: ilvB_1 (Thiowin_00807), ilvB_2 (Thiowin_02444), ilvI (Thiowin_03128); acetolactate synthase I/III small subunit: ilvN (Thiowin_02443), ilvH (Thiowin_03126).
Step 2: (S)-2-Acetolactate <=> 3-Hydroxy-3-methyl-2-oxobutanoic acid (R05071, EC 1.1.1.86). Catalysed by ketol-acid reductoisomerase: ilvC (Thiowin_03125).
Step 3: 3-Hydroxy-3-methyl-2-oxobutanoic acid => (R)-2,3-Dihydroxy-3-methylbutanoate. (R)-2,3-Dihydroxy-3-methylbutanoate + NADP+ <=> 3-Hydroxy-3-methyl-2-oxobutanoic acid + NADPH + H+ (R04440, EC 1.1.1.86). Catalysed by ketol-acid reductoisomerase: ilvC.
  Alternative to steps 2-3: (S)-2-Acetolactate => (R)-2,3-Dihydroxy-3-methylbutanoate. (R)-2,3-Dihydroxy-3-methylbutanoate + NADP+ <=> (S)-2-Acetolactate + NADPH + H+ (R04439, EC 1.1.1.86). Catalysed by ketol-acid reductoisomerase: ilvC.
Step 4: (R)-2,3-Dihydroxy-3-methylbutanoate => 3-Methyl-2-oxobutanoic acid. (R)-2,3-Dihydroxy-3-methylbutanoate <=> 3-Methyl-2-oxobutanoic acid + H2O (R04441, EC 4.2.1.9). Catalysed by dihydroxy-acid dehydratase: ilvD (Thiowin_00803).
Step 5: 3-Methyl-2-oxobutanoic acid <=> L-Valine. L-Valine + 2-Oxoglutarate <=> 3-Methyl-2-oxobutanoic acid + L-Glutamate (R01214, EC 2.6.1.42). Catalysed by branched-chain amino acid aminotransferase: ilvE (Thiowin_00027).
Step 6: New starting compound: 2-Oxobutanoate => (S)-2-Aceto-2-hydroxybutanoate. Pyruvate + 2-Oxobutanoate <=> (S)-2-Aceto-2-hydroxybutanoate + CO2 (R08648, EC 2.2.1.6). Catalysed by acetolactate synthase I/II/III large subunit: ilvB_1, ilvB_2, ilvI; acetolactate synthase I/III small subunit: ilvN, ilvH.
Step 7: (S)-2-Aceto-2-hydroxybutanoate <=> (R)-3-Hydroxy-3-methyl-2-oxopentanoate (R05069, EC 1.1.1.86). Catalysed by ketol-acid reductoisomerase: ilvC.
Step 8: (R)-3-Hydroxy-3-methyl-2-oxopentanoate => (R)-2,3-Dihydroxy-3-methylpentanoate. (R)-2,3-Dihydroxy-3-methylpentanoate + NADP+ <=> (R)-3-Hydroxy-3-methyl-2-oxopentanoate + NADPH + H+ (R05068, EC 1.1.1.86). Catalysed by ketol-acid reductoisomerase: ilvC.
Step 9: (R)-2,3-Dihydroxy-3-methylpentanoate => (S)-3-Methyl-2-oxopentanoic acid. (R)-2,3-Dihydroxy-3-methylpentanoate <=> (S)-3-Methyl-2-oxopentanoic acid + H2O (R05070, EC 4.2.1.9). Catalysed by dihydroxy-acid dehydratase: ilvD.
Step 10: (S)-3-Methyl-2-oxopentanoic acid <=> L-Isoleucine. L-Isoleucine + 2-Oxoglutarate <=> (S)-3-Methyl-2-oxopentanoic acid + L-Glutamate (R02199, EC 2.6.1.42). Catalysed by branched-chain amino acid aminotransferase: ilvE.

## Reaction sequence 2
Step 1: L-Aspartate => 4-Phospho-L-aspartate. ATP + L-Aspartate <=> ADP + 4-Phospho-L-aspartate (R00480, EC 2.7.2.4). Catalysed by aspartate kinase: lysC (Thiowin_00916).
Step 2: 4-Phospho-L-aspartate => L-Aspartate 4-semialdehyde. L-Aspartate 4-semialdehyde + Orthophosphate + NADP+ <=> 4-Phospho-L-aspartate + NADPH + H+ (R02291, EC 1.2.1.11). Catalysed by aspartate-semialdehyde dehydrogenase: asd (Thiowin_01909).
Step 3: L-Aspartate 4-semialdehyde => (2S,4S)-4-Hydroxy-2,3,4,5-tetrahydrodipicolinate. L-Aspartate 4-semialdehyde + Pyruvate <=> (2S,4S)-4-Hydroxy-2,3,4,5-tetrahydrodipicolinate + H2O (R10147, EC 4.3.3.7). Catalysed by 4-hydroxy-tetrahydrodipicolinate synthase: dapA (Thiowin_02144).
Step 4: (2S,4S)-4-Hydroxy-2,3,4,5-tetrahydrodipicolinate => 2,3,4,5-Tetrahydrodipicolinate. 2,3,4,5-Tetrahydrodipicolinate + NAD+ + H2O <=> (2S,4S)-4-Hydroxy-2,3,4,5-tetrahydrodipicolinate + NADH + H+ (R04198, EC 1.17.1.8). Catalysed by 4-hydroxy-tetrahydrodipicolinate reductase: dapB (Thiowin_01226). Alternatively: 2,3,4,5-Tetrahydrodipicolinate + NADP+ + H2O <=> (2S,4S)-4-Hydroxy-2,3,4,5-tetrahydrodipicolinate + NADPH + H+ (R04199, EC 1.17.1.8). Catalysed by 4-hydroxy-tetrahydrodipicolinate reductase: dapB.
Step 5: 2,3,4,5-Tetrahydrodipicolinate => N-Succinyl-2-L-amino-6-oxoheptanedioate. Succinyl-CoA + 2,3,4,5-Tetrahydrodipicolinate + H2O <=> CoA + N-Succinyl-2-L-amino-6-oxoheptanedioate (R04365, EC 2.3.1.117). Catalysed by 2,3,4,5-tetrahydropyridine-2,6-dicarboxylate N-succinyltransferase: dapD (Thiowin_04837).
Step 6: N-Succinyl-2-L-amino-6-oxoheptanedioate => N-Succinyl-LL-2,6-diaminoheptanedioate. N-Succinyl-LL-2,6-diaminoheptanedioate + 2-Oxoglutarate <=> N-Succinyl-2-L-amino-6-oxoheptanedioate + L-Glutamate (R04475, EC 2.6.1.17). Catalysed by acetylornithine/N-succinyldiaminopimelate aminotransferase: argD (Thiowin_00806); N-succinyldiaminopimelate aminotransferase: dapL (Thiowin_04834).
Step 7: N-Succinyl-LL-2,6-diaminoheptanedioate => LL-2,6-Diaminoheptanedioate. N-Succinyl-LL-2,6-diaminoheptanedioate + H2O <=> Succinate + LL-2,6-Diaminoheptanedioate (R02734, EC 3.5.1.18). Catalysed by succinyl-diaminopimelate desuccinylase: dapE (Thiowin_04838).
Step 8: LL-2,6-Diaminoheptanedioate <=> meso-2,6-Diaminoheptanedioate (R02735, EC 5.1.1.7). Catalysed by diaminopimelate epimerase: dapF (Thiowin_02897).
Step 9: meso-2,6-Diaminoheptanedioate => L-Lysine. meso-2,6-Diaminoheptanedioate <=> L-Lysine + CO2 (R00451, EC 4.1.1.20). Catalysed by diaminopimelate decarboxylase: lysA (Thiowin_02895).

## Reaction sequence 3
Step 1: Phosphoenolpyruvate + D-Erythrose 4-phosphate => 2-Dehydro-3-deoxy-D-arabino-heptonate 7-phosphate. Phosphoenolpyruvate + D-Erythrose 4-phosphate + H2O <=> 2-Dehydro-3-deoxy-D-arabino-heptonate 7-phosphate + Orthophosphate (R01826, EC 2.5.1.54). Catalysed by 3-deoxy-7-phosphoheptulonate synthase: aroG (Thiowin_02876).
Step 2: 2-Dehydro-3-deoxy-D-arabino-heptonate 7-phosphate => 3-Dehydroquinate. 2-Dehydro-3-deoxy-D-arabino-heptonate 7-phosphate <=> 3-Dehydroquinate + Orthophosphate (R03083, EC 4.2.3.4). Catalysed by 3-dehydroquinate synthase: aroB (Thiowin_01089).
Step 3: 3-Dehydroquinate => 3-Dehydroshikimate. 3-Dehydroquinate <=> 3-Dehydroshikimate + H2O (R03084, EC 4.2.1.10). Catalysed by 3-dehydroquinate dehydratase II: aroQ (Thiowin_01629).
Step 4: 3-Dehydroshikimate => Shikimate. Shikimate + NADP+ <=> 3-Dehydroshikimate + NADPH + H+ (R02413, EC 1.1.1.25). Catalysed by shikimate dehydrogenase: aroE (Thiowin_03787).
Step 5: Shikimate => Shikimate 3-phosphate. ATP + Shikimate <=> ADP + Shikimate 3-phosphate (R02412, EC 2.7.1.71). Catalysed by shikimate kinase: aroK (Thiowin_01090).
Step 6: Shikimate 3-phosphate => 5-O-(1-Carboxyvinyl)-3-phosphoshikimate. Phosphoenolpyruvate + Shikimate 3-phosphate <=> Orthophosphate + 5-O-(1-Carboxyvinyl)-3-phosphoshikimate (R03460, EC 2.5.1.19). Catalysed by 3-phosphoshikimate 1-carboxyvinyltransferase: aroA (Thiowin_02855).
Step 7: 5-O-(1-Carboxyvinyl)-3-phosphoshikimate => Chorismate. 5-O-(1-Carboxyvinyl)-3-phosphoshikimate <=> Chorismate + Orthophosphate (R01714, EC 4.2.3.5). Catalysed by chorismate synthase: aroC (Thiowin_02622).

## Reaction sequence 4
Step 1: Chorismate => Anthranilate. Chorismate + Ammonia <=> Anthranilate + Pyruvate + H2O (R00985, EC 4.1.3.27). Catalysed by anthranilate synthase component I: trpE (Thiowin_03830); anthranilate synthase component II: trpG (Thiowin_02927). Alternatively: Chorismate + L-Glutamine <=> Anthranilate + Pyruvate + L-Glutamate (R00986, EC 4.1.3.27). Catalysed by anthranilate synthase component I: trpE; anthranilate synthase component II: trpG.
Step 2: Anthranilate => N-(5-Phospho-D-ribosyl)anthranilate. N-(5-Phospho-D-ribosyl)anthranilate + Diphosphate <=> Anthranilate + 5-Phospho-alpha-D-ribose 1-diphosphate (R01073, EC 2.4.2.18). Catalysed by anthranilate phosphoribosyltransferase: trpD_2 (Thiowin_02926).
Step 3: N-(5-Phospho-D-ribosyl)anthranilate <=> 1-(2-Carboxyphenylamino)-1-deoxy-D-ribulose 5-phosphate (R03509, EC 5.3.1.24). Catalysed by phosphoribosylanthranilate isomerase: trpF (Thiowin_01912).
Step 4: 1-(2-Carboxyphenylamino)-1-deoxy-D-ribulose 5-phosphate => Indoleglycerol phosphate. 1-(2-Carboxyphenylamino)-1-deoxy-D-ribulose 5-phosphate <=> Indoleglycerol phosphate + CO2 + H2O (R03508, EC 4.1.1.48). Catalysed by indole-3-glycerol phosphate synthase: trpC (Thiowin_02925).
Step 5: Indoleglycerol phosphate => L-Tryptophan. L-Serine + Indoleglycerol phosphate <=> L-Tryptophan + D-Glyceraldehyde 3-phosphate + H2O (R02722, EC 4.2.1.20). Catalysed by tryptophan synthase alpha chain: trpA (Thiowin_01914); tryptophan synthase beta chain: trpB_1 (Thiowin_01913); tryptophan synthase beta chain: trpB_2 (Thiowin_04724).

## Reaction sequence 5
Step 1: L-Glutamate => N-Acetyl-L-glutamate. Acetyl-CoA + L-Glutamate <=> CoA + N-Acetyl-L-glutamate (R00259, EC 2.3.1.1). Catalysed by glutamate N-acetyltransferase / amino-acid N-acetyltransferase: argJ (Thiowin_00998); amino-acid N-acetyltransferase: argA (Thiowin_00021).
Step 2: N-Acetyl-L-glutamate => N-Acetyl-L-glutamate 5-phosphate. ATP + N-Acetyl-L-glutamate <=> ADP + N-Acetyl-L-glutamate 5-phosphate (R02649, EC 2.7.2.8). Catalysed by acetylglutamate kinase: argB (Thiowin_01165).
Step 3: N-Acetyl-L-glutamate 5-phosphate => N-Acetyl-L-glutamate 5-semialdehyde. N-Acetyl-L-glutamate 5-semialdehyde + Orthophosphate + NADP+ <=> N-Acetyl-L-glutamate 5-phosphate + NADPH + H+ (R03443, EC 1.2.1.38). Catalysed by N-acetyl-gamma-glutamyl-phosphate reductase: argC (Thiowin_00787).
Step 4: N-Acetyl-L-glutamate 5-semialdehyde => N-Acetylornithine. N-Acetylornithine + 2-Oxoglutarate <=> N-Acetyl-L-glutamate 5-semialdehyde + L-Glutamate (R02283, EC 2.6.1.11). Catalysed by acetylornithine/N-succinyldiaminopimelate aminotransferase: argD.
Step 5: N-Acetylornithine => L-Ornithine. N-Acetylornithine + H2O <=> Acetate + L-Ornithine (R00669, EC 3.5.1.16). Catalysed by acetylornithine deacetylase: argE (Thiowin_04878). Alternatively: N-Acetylornithine + L-Glutamate <=> L-Ornithine + N-Acetyl-L-glutamate (R02282, EC 2.3.1.35). Catalysed by glutamate N-acetyltransferase / amino-acid N-acetyltransferase: argJ.

## Reaction sequence 6
Step 1: Glycerone phosphate <=> D-Glyceraldehyde 3-phosphate. D-Glyceraldehyde 3-phosphate <=> Glycerone phosphate (R01015, EC 5.3.1.1). Catalysed by triosephosphate isomerase (TIM): tpiA (Thiowin_01864).
Step 2: D-Glyceraldehyde 3-phosphate <=> 3-Phospho-D-glyceroyl phosphate. D-Glyceraldehyde 3-phosphate + Orthophosphate + NAD+ <=> 3-Phospho-D-glyceroyl phosphate + NADH + H+ (R01061, EC 1.2.1.12). Catalysed by glyceraldehyde 3-phosphate dehydrogenase (phosphorylating): gapA (Thiowin_04047).
Step 3: 3-Phospho-D-glyceroyl phosphate <=> 3-Phospho-D-glycerate. ATP + 3-Phospho-D-glycerate <=> ADP + 3-Phospho-D-glyceroyl phosphate (R01512, EC 2.7.2.3). Catalysed by phosphoglycerate kinase: pgk (Thiowin_04046).
Step 4: 3-Phospho-D-glycerate <=> 2-Phospho-D-glycerate. 2-Phospho-D-glycerate <=> 3-Phospho-D-glycerate (R01518, EC 5.4.2.12). Catalysed by 2,3-bisphosphoglycerate-independent phosphoglycerate mutase: gpmI (Thiowin_02269).
Step 5: 2-Phospho-D-glycerate <=> Phosphoenolpyruvate. 2-Phospho-D-glycerate <=> Phosphoenolpyruvate + H2O (R00658, EC 4.2.1.11). Catalysed by enolase 1/2/3: eno (Thiowin_01247).
Step 6: Phosphoenolpyruvate => Pyruvate. ATP + Pyruvate <=> ADP + Phosphoenolpyruvate (R00200, EC 2.7.1.40). Catalysed by pyruvate kinase: pyk (Thiowin_01228), pykA (Thiowin_04045).

## Reaction sequence 7
Step 1: D-Fructose 6-phosphate + D-Glyceraldehyde 3-phosphate <=> D-Erythrose 4-phosphate + D-Xylulose 5-phosphate (R01067, EC 2.2.1.1). Catalysed by transketolase: tkt_1 (Thiowin_01514), tkt_2 (Thiowin_01570), dxs_1 (Thiowin_01571), tal_2 (Thiowin_03464), tktA (Thiowin_04048).
Step 2: D-Erythrose 4-phosphate + D-Fructose 6-phosphate <=> Sedoheptulose 7-phosphate + D-Glyceraldehyde 3-phosphate. Sedoheptulose 7-phosphate + D-Glyceraldehyde 3-phosphate <=> D-Erythrose 4-phosphate + D-Fructose 6-phosphate (R08575, EC 2.2.1.2). Catalysed by transaldolase: talA (Thiowin_02230), tal_1 (Thiowin_03246).
Step 3: Sedoheptulose 7-phosphate + D-Glyceraldehyde 3-phosphate <=> D-Ribose 5-phosphate + D-Xylulose 5-phosphate (R01641, EC 2.2.1.1). Catalysed by transketolase: tkt_1, tkt_2, dxs_1, tal_2, tktA.
Step 4: D-Xylulose 5-phosphate <=> D-Ribulose 5-phosphate. D-Ribulose 5-phosphate <=> D-Xylulose 5-phosphate (R01529, EC 5.1.3.1). Catalysed by ribulose-phosphate 3-epimerase: rpe (Thiowin_03832).
Step 5: D-Ribulose 5-phosphate <=> D-Ribose 5-phosphate. D-Ribose 5-phosphate <=> D-Ribulose 5-phosphate (R01056, EC 5.3.1.6). Catalysed by ribose 5-phosphate isomerase A: rpiA (Thiowin_01330).

## Reaction sequence 8
Step 1: Pyruvate => (R)-2-Methylmalate. Acetyl-CoA + Pyruvate + H2O <=> (R)-2-Methylmalate + CoA (R07399, EC 2.3.3.21). Catalysed by (R)-citramalate synthase: leuA_2 (Thiowin_00885).
Step 2: (R)-2-Methylmalate => 2-Methylmaleate. (R)-2-Methylmalate <=> 2-Methylmaleate + H2O (R03896, EC 4.2.1.35). Catalysed by 3-isopropylmalate/(R)-2-methylmalate dehydratase large subunit: leuC (Thiowin_02618); 3-isopropylmalate/(R)-2-methylmalate dehydratase small subunit: leuD1 (Thiowin_02617).
Step 3: 2-Methylmaleate => D-erythro-3-Methylmalate. 2-Methylmaleate + H2O <=> D-erythro-3-Methylmalate (R03898, EC 4.2.1.35). Catalysed by 3-isopropylmalate/(R)-2-methylmalate dehydratase large subunit: leuC; 3-isopropylmalate/(R)-2-methylmalate dehydratase small subunit: leuD1.
Step 4: D-erythro-3-Methylmalate => 2-Oxobutanoate. 2-Oxobutanoate + CO2 + NADH + H+ <=> D-erythro-3-Methylmalate + NAD+ (R00994, EC 1.1.1.85). Catalysed by 3-isopropylmalate dehydrogenase: leuB (Thiowin_02614).

## Reaction sequence 9
Step 1: 3-Phospho-D-glycerate <=> 3-Phosphonooxypyruvate. 3-Phospho-D-glycerate + NAD+ <=> 3-Phosphonooxypyruvate + NADH + H+ (R01513, EC 1.1.1.95). Catalysed by D-3-phosphoglycerate dehydrogenase / 2-oxoglutarate reductase: hprA_1 (Thiowin_00894), serA (Thiowin_02390).
Step 2: 3-Phosphonooxypyruvate <=> O-Phospho-L-serine. O-Phospho-L-serine + 2-Oxoglutarate <=> 3-Phosphonooxypyruvate + L-Glutamate (R04173, EC 2.6.1.52). Catalysed by phosphoserine aminotransferase: serC_1 (Thiowin_02391), serC_2 (Thiowin_03643).
Step 3: O-Phospho-L-serine => L-Serine. O-Phospho-L-serine + H2O <=> L-Serine + Orthophosphate (R00582, EC 3.1.3.3). Catalysed by phosphoserine phosphatase: serB_2 (Thiowin_02612).

## Reaction sequence 10
Step 1: Oxaloacetate + Acetyl-CoA => Citrate. Citrate + CoA <=> Acetyl-CoA + H2O + Oxaloacetate (R00351, EC 2.3.3.1, 2.3.3.5). Catalysed by citrate synthase: gltA (Thiowin_01502); 2-methylcitrate synthase: prpC (Thiowin_03047).
Step 2: Citrate => Isocitrate. Citrate <=> cis-Aconitate + H2O (R01325, EC 4.2.1.3). Catalysed by aconitate hydratase A / 2-methylisocitrate dehydratase: acnA (Thiowin_04240). Then: Isocitrate <=> cis-Aconitate + H2O (R01900, EC 4.2.1.3). Catalysed by aconitate hydratase A / 2-methylisocitrate dehydratase: acnA. Alternatively: Citrate <=> Isocitrate (R01324, EC 4.2.1.3). Catalysed by aconitate hydratase A / 2-methylisocitrate dehydratase: acnA.
Step 3: Isocitrate => 2-Oxoglutarate. Isocitrate + NADP+ <=> Oxalosuccinate + NADPH + H+ (R01899, EC 1.1.1.42). Catalysed by isocitrate dehydrogenase: icd (Thiowin_01731). Then: Oxalosuccinate <=> 2-Oxoglutarate + CO2 (R00268, EC 1.1.1.42). Catalysed by isocitrate dehydrogenase: icd. Alternatively: Isocitrate + NADP+ <=> 2-Oxoglutarate + CO2 + NADPH + H+ (R00267, EC 1.1.1.42). Catalysed by isocitrate dehydrogenase: icd.

## Reaction sequence 11
Step 1: L-Glutamate => L-Glutamyl 5-phosphate. ATP + L-Glutamate <=> ADP + L-Glutamyl 5-phosphate (R00239, EC 2.7.2.11). Catalysed by glutamate 5-kinase: proB (Thiowin_03950).
Step 2: L-Glutamyl 5-phosphate => L-Glutamate 5-semialdehyde. L-Glutamate 5-semialdehyde + Orthophosphate + NADP+ <=> L-Glutamyl 5-phosphate + NADPH + H+ (R03313, EC 1.2.1.41). Catalysed by glutamate-5-semialdehyde dehydrogenase: proA (Thiowin_01480).
Step 3: L-Glutamate 5-semialdehyde => (S)-1-Pyrroline-5-carboxylate. L-Glutamate 5-semialdehyde <=> (S)-1-Pyrroline-5-carboxylate + H2O (R03314). Non-enzymatic.
Step 4: (S)-1-Pyrroline-5-carboxylate => L-Proline. L-Proline + NADP+ <=> (S)-1-Pyrroline-5-carboxylate + NADPH + H+ (R01251, EC 1.5.1.2). Catalysed by pyrroline-5-carboxylate reductase: proC (Thiowin_01159).

## Reaction sequence 12
Step 1: Carbamoyl phosphate + L-Ornithine => L-Citrulline. Carbamoyl phosphate + L-Ornithine <=> Orthophosphate + L-Citrulline (R01398, EC 2.1.3.3). Catalysed by ornithine carbamoyltransferase: argF (Thiowin_00805).
Step 2: L-Citrulline + L-Aspartate => N-(L-Arginino)succinate. ATP + L-Citrulline + L-Aspartate <=> AMP + Diphosphate + N-(L-Arginino)succinate (R01954, EC 6.3.4.5). Catalysed by argininosuccinate synthase: argG (Thiowin_00900).
Step 3: N-(L-Arginino)succinate => L-Arginine + Fumarate. N-(L-Arginino)succinate <=> Fumarate + L-Arginine (R01086, EC 4.3.2.1). Catalysed by argininosuccinate lyase: argH1 (Thiowin_02831).

## Reaction sequence 13 (genes listed for only part of it)
Step 1: 5-Phospho-alpha-D-ribose 1-diphosphate => 1-(5-Phospho-D-ribosyl)-ATP. 1-(5-Phospho-D-ribosyl)-ATP + Diphosphate <=> ATP + 5-Phospho-alpha-D-ribose 1-diphosphate (R01071, EC 2.4.2.17). Catalysed by ATP phosphoribosyltransferase: hisG (Thiowin_00304); ATP phosphoribosyltransferase regulatory subunit: hisZ (Thiowin_00403).
Step 2: 1-(5-Phospho-D-ribosyl)-ATP => Phosphoribosyl-AMP. 1-(5-Phospho-D-ribosyl)-ATP + H2O <=> Phosphoribosyl-AMP + Diphosphate (R04035, EC 3.6.1.31). Catalysed by phosphoribosyl-ATP pyrophosphohydrolase: hisE (Thiowin_00750).
Step 3: Phosphoribosyl-AMP => 5-(5-Phospho-D-ribosylaminoformimino)-1-(5-phosphoribosyl)-imidazole-4-carboxamide. Phosphoribosyl-AMP + H2O <=> 5-(5-Phospho-D-ribosylaminoformimino)-1-(5-phosphoribosyl)-imidazole-4-carboxamide (R04037, EC 3.5.4.19). Catalysed by phosphoribosyl-AMP cyclohydrolase: Thiowin_02861.
Step 4: 5-(5-Phospho-D-ribosylaminoformimino)-1-(5-phosphoribosyl)-imidazole-4-carboxamide <=> N-(5'-Phospho-D-1'-ribulosylformimino)-5-amino-1-(5''-phospho-D-ribosyl)-4-imidazolecarboxamide (R04640, EC 5.3.1.16). Catalysed by phosphoribosylformimino-5-aminoimidazole carboxamide ribotide isomerase: hisA (Thiowin_00751).
Step 5: N-(5'-Phospho-D-1'-ribulosylformimino)-5-amino-1-(5''-phospho-D-ribosyl)-4-imidazolecarboxamide => D-erythro-1-(Imidazol-4-yl)glycerol 3-phosphate. Reaction R04558. No gene is listed for this step.
Step 6: D-erythro-1-(Imidazol-4-yl)glycerol 3-phosphate => 3-(Imidazol-4-yl)-2-oxopropyl phosphate. D-erythro-1-(Imidazol-4-yl)glycerol 3-phosphate <=> 3-(Imidazol-4-yl)-2-oxopropyl phosphate + H2O (R03457, EC 4.2.1.19). Catalysed by imidazoleglycerol-phosphate dehydratase: hisB (Thiowin_03967).
Step 7: 3-(Imidazol-4-yl)-2-oxopropyl phosphate => L-Histidinol phosphate. L-Histidinol phosphate + 2-Oxoglutarate <=> 3-(Imidazol-4-yl)-2-oxopropyl phosphate + L-Glutamate (R03243, EC 2.6.1.9). Catalysed by histidinol-phosphate aminotransferase: hisC2_1 (Thiowin_00302), hisC2_2 (Thiowin_02388).
Step 8: L-Histidinol phosphate => L-Histidinol. Reaction R03013. No gene is listed for this step.
Step 9: L-Histidinol => L-Histidinal. L-Histidinol + NAD+ <=> L-Histidinal + NADH + H+ (R03012, EC 1.1.1.23). Catalysed by histidinol dehydrogenase: hisD (Thiowin_00303).
Step 10: L-Histidinal => L-Histidine. L-Histidinal + H2O + NAD+ <=> L-Histidine + NADH + H+ (R01163, EC 1.1.1.23). Catalysed by histidinol dehydrogenase: hisD.

## Reaction sequence 14 (genes listed for only part of it)
Step 1: L-Aspartate => 4-Phospho-L-aspartate. Reaction R00480 (lysC), as in step 1 of reaction sequence 2.
Step 2: 4-Phospho-L-aspartate => L-Aspartate 4-semialdehyde. Reaction R02291 (asd), as in step 2 of reaction sequence 2.
Step 3: L-Aspartate 4-semialdehyde => L-Homoserine. L-Homoserine + NAD+ <=> L-Aspartate 4-semialdehyde + NADH + H+ (R01773, EC 1.1.1.3). Catalysed by homoserine dehydrogenase: hom (Thiowin_03728). Alternatively: L-Homoserine + NADP+ <=> L-Aspartate 4-semialdehyde + NADPH + H+ (R01775, EC 1.1.1.3). Catalysed by homoserine dehydrogenase: hom.
Step 4: L-Homoserine => O-Succinyl-L-homoserine. Succinyl-CoA + L-Homoserine <=> CoA + O-Succinyl-L-homoserine (R01777, EC 2.3.1.46). Catalysed by homoserine O-succinyltransferase/O-acetyltransferase: metA (Thiowin_04204).
Step 5: O-Succinyl-L-homoserine => L-Cystathionine. Reaction R03260. No gene is listed for this step.
Step 6: From the product of step 3: L-Homoserine => O-Phospho-L-homoserine. Reaction R01771. No gene is listed for this step.
Step 7: O-Phospho-L-homoserine => L-Cystathionine. Reaction R13363. No gene is listed for this step.
Step 8: L-Cystathionine => L-Homocysteine. Reaction R01286. No gene is listed for this step.
Step 9: L-Homocysteine => L-Methionine. 5-Methyltetrahydrofolate + L-Homocysteine <=> Tetrahydrofolate + L-Methionine (R00946, EC 2.1.1.13). Catalysed by 5-methyltetrahydrofolate--homocysteine methyltransferase: metH_1 (Thiowin_01340), metH_2 (Thiowin_03098).

## Reaction sequence 15
Step 1: Chorismate <=> Prephenate (R01715, EC 5.4.99.5). Catalysed by chorismate mutase / prephenate dehydratase: pheA (Thiowin_02389).
Step 2: Prephenate => 3-(4-Hydroxyphenyl)pyruvate. Prephenate + NAD+ <=> 3-(4-Hydroxyphenyl)pyruvate + CO2 + NADH + H+ (R01728, EC 1.3.1.12). Catalysed by prephenate dehydrogenase: tyrC (Thiowin_02387).
Step 3: 3-(4-Hydroxyphenyl)pyruvate => L-Tyrosine. L-Tyrosine + 2-Oxoglutarate <=> 3-(4-Hydroxyphenyl)pyruvate + L-Glutamate (R00734, EC 2.6.1.1, 2.6.1.9). Catalysed by aspartate aminotransferase: Thiowin_02635; histidinol-phosphate aminotransferase: hisC2_1, hisC2_2.

## Reaction sequence 16 (genes listed for only part of it)
Step 1: D-Ribulose 5-phosphate + Formaldehyde <=> D-arabino-Hex-3-ulose 6-phosphate. Reaction R05338. No gene is listed for this step.
Step 2: D-arabino-Hex-3-ulose 6-phosphate <=> D-Fructose 6-phosphate. Reaction R05339. No gene is listed for this step.
Step 3: D-Fructose 6-phosphate <=> D-Fructose 1,6-bisphosphate. ATP + D-Fructose 6-phosphate <=> ADP + D-Fructose 1,6-bisphosphate (R00756, EC 2.7.1.11). Catalysed by ATP-dependent phosphofructokinase / diphosphate-dependent phosphofructokinase: pfp (Thiowin_00343).
Step 4: D-Fructose 1,6-bisphosphate <=> D-Glyceraldehyde 3-phosphate. D-Fructose 1,6-bisphosphate <=> Glycerone phosphate + D-Glyceraldehyde 3-phosphate (R01068, EC 4.1.2.13). Catalysed by fructose-bisphosphate aldolase, class II: fbaA (Thiowin_04044).

## Further reactions
  N-Acetyl-L-citrulline => L-Citrulline. N-Acetyl-L-citrulline + H2O <=> Acetate + L-Citrulline (R09107, EC 3.5.1.16). Catalysed by acetylornithine deacetylase: argE.
  L-Threonine => 2-Oxobutanoate. L-Threonine <=> 2-Oxobutanoate + Ammonia (R00996, EC 4.3.1.19). Catalysed by threonine dehydratase: ilvA (Thiowin_01331).
  L-Methionine => S-Adenosyl-L-methionine. Orthophosphate + Diphosphate + S-Adenosyl-L-methionine <=> ATP + L-Methionine + H2O (R00177, EC 2.5.1.6). Catalysed by S-adenosylmethionine synthetase: metK (Thiowin_04050).
  L-Cystathionine => L-Cysteine. L-Cystathionine + H2O <=> L-Cysteine + Ammonia + 2-Oxobutanoate (R01001, EC 4.4.1.1). Catalysed by cystathionine gamma-lyase: metC (Thiowin_02440).
  O-Phospho-L-homoserine => L-Threonine. O-Phospho-L-homoserine + H2O <=> L-Threonine + Orthophosphate (R01466, EC 4.2.3.1). Catalysed by threonine synthase: thrC (Thiowin_00884).
  Prephenate => Phenylpyruvate. Prephenate <=> Phenylpyruvate + H2O + CO2 (R01373, EC 4.2.1.51). Catalysed by chorismate mutase / prephenate dehydratase: pheA.
  Phenylpyruvate => L-Phenylalanine. L-Phenylalanine + 2-Oxoglutarate <=> Phenylpyruvate + L-Glutamate (R00694, EC 2.6.1.1, 2.6.1.9). Catalysed by aspartate aminotransferase: Thiowin_02635; histidinol-phosphate aminotransferase: hisC2_1, hisC2_2.
  L-Arogenate => L-Phenylalanine. L-Arogenate <=> L-Phenylalanine + H2O + CO2 (R00691, EC 4.2.1.51). Catalysed by chorismate mutase / prephenate dehydratase: pheA.
  L-Serine => O-Acetyl-L-serine. L-Serine + Acetyl-CoA <=> O-Acetyl-L-serine + CoA (R00586, EC 2.3.1.30). Catalysed by serine O-acetyltransferase: cysE (Thiowin_00261).
  D-Ribose 5-phosphate => 5-Phospho-alpha-D-ribose 1-diphosphate. ATP + D-Ribose 5-phosphate <=> AMP + 5-Phospho-alpha-D-ribose 1-diphosphate (R01049, EC 2.7.6.1). Catalysed by ribose-phosphate pyrophosphokinase: prs (Thiowin_01679).
  3-Methyl-2-oxobutanoic acid => alpha-Isopropylmalate. alpha-Isopropylmalate + CoA <=> Acetyl-CoA + 3-Methyl-2-oxobutanoic acid + H2O (R01213, EC 2.3.3.13). Catalysed by 2-isopropylmalate synthase: leuA_1 (Thiowin_00329).
  alpha-Isopropylmalate => (2R,3S)-3-Isopropylmalate. (2R,3S)-3-Isopropylmalate <=> alpha-Isopropylmalate (R10170, EC 4.2.1.33). Catalysed by 3-isopropylmalate/(R)-2-methylmalate dehydratase large subunit: leuC; 3-isopropylmalate/(R)-2-methylmalate dehydratase small subunit: leuD1.
  (2R,3S)-3-Isopropylmalate => 4-Methyl-2-oxopentanoate. (2R,3S)-3-Isopropylmalate + NAD+ <=> 4-Methyl-2-oxopentanoate + CO2 + NADH + H+ (R10052, EC 1.1.1.85). Catalysed by 3-isopropylmalate dehydrogenase: leuB.
  L-Aspartate <=> Oxaloacetate. L-Aspartate + 2-Oxoglutarate <=> Oxaloacetate + L-Glutamate (R00355, EC 2.6.1.1). Catalysed by aspartate aminotransferase: Thiowin_02635.
  L-Aspartate => L-Asparagine. ATP + L-Aspartate + L-Glutamine + H2O <=> AMP + Diphosphate + L-Asparagine + L-Glutamate (R00578, EC 6.3.5.4). Catalysed by asparagine synthase (glutamine-hydrolysing): asnB_1 (Thiowin_01992), asnB_2 (Thiowin_02671), asnB_3 (Thiowin_03370), asnB_4 (Thiowin_03721).
  L-Glutamate => L-Glutamine. ATP + L-Glutamate + Ammonia <=> ADP + Orthophosphate + L-Glutamine (R00253, EC 6.3.1.2). Catalysed by glutamine synthetase: glnA (Thiowin_04786).
  L-Glutamine => L-Glutamate. 2 L-Glutamate + NADP+ <=> L-Glutamine + 2-Oxoglutarate + NADPH + H+ (R00114, EC 1.4.1.13). Catalysed by glutamate synthase (NADPH) small chain: gltD (Thiowin_04759).
  Glycine <=> L-Serine. 5,10-Methylenetetrahydrofolate + Glycine + H2O <=> Tetrahydrofolate + L-Serine (R00945, EC 2.1.2.1). Catalysed by glycine hydroxymethyltransferase: glyA2 (Thiowin_02205).
  L-Serine => Pyruvate. L-Serine <=> Pyruvate + Ammonia (R00220, EC 4.3.1.19). Catalysed by threonine dehydratase: ilvA.
  (S)-1-Pyrroline-5-carboxylate => L-Proline. L-Proline + NAD+ <=> (S)-1-Pyrroline-5-carboxylate + NADH + H+ (R01248, EC 1.5.1.2). Catalysed by pyrroline-5-carboxylate reductase: proC.
  O-Acetyl-L-serine => S-Sulfo-L-cysteine. O-Acetyl-L-serine + Thiosulfate <=> S-Sulfo-L-cysteine + Acetate (R03132, EC 2.5.1.144). Catalysed by S-sulfo-L-cysteine synthase (O-acetyl-L-serine-dependent): cysM (Thiowin_02863).
  L-Histidinol => L-Histidine. L-Histidinol + 2 NAD+ + H2O <=> L-Histidine + 2 NADH + 2 H+ (R01158, EC 1.1.1.23). Catalysed by histidinol dehydrogenase: hisD.
  L-Leucine <=> 4-Methyl-2-oxopentanoate. L-Leucine + 2-Oxoglutarate <=> 4-Methyl-2-oxopentanoate + L-Glutamate (R01090, EC 2.6.1.42). Catalysed by branched-chain amino acid aminotransferase: ilvE.

Name of this pathway: Biosynthesis of amino acids - Thiorhodovibrio winogradskyi
KEGG pathway twg01230
Class: Pathway map

## Modules complete in this genome
  Valine/isoleucine biosynthesis, pyruvate => valine / 2-oxobutanoate => isoleucine (M00019)
  Serine biosynthesis, glycerate-3P => serine (M00020)
  Shikimate pathway, phosphoenolpyruvate + erythrose-4P => chorismate (M00022)
  Tryptophan biosynthesis, chorismate => tryptophan (M00023)
  Ornithine biosynthesis, glutamate => ornithine (M00028)
  Citrate cycle, first carbon oxidation, oxaloacetate => 2-oxoglutarate (M00010)
  Glycolysis, core module involving three-carbon compounds (M00002)
  PRPP biosynthesis, ribose-5P => PRPP (M00005)
  Pentose phosphate pathway, non-oxidative phase, fructose-6P => ribose-5P (M00007)
  Proline biosynthesis, glutamate => proline (M00015)
  Lysine biosynthesis, succinyl-DAP pathway, aspartate => lysine (M00016)
  Isoleucine biosynthesis, pyruvate => 2-oxobutanoate (M00535)
  Isoleucine biosynthesis, threonine => 2-oxobutanoate => isoleucine (M00570)
  Leucine biosynthesis, 2-oxoisovalerate => 2-oxoisocaproate (M00432)
  Arginine biosynthesis, ornithine => arginine (M00844)
